One subsystem of 1423.0 (lanl/friendlyNets), a genome-scale metabolic model of Bacillus subtilis: 3 reactions and 8 genes.
The model file names no subsystems; reactions are grouped by the subsystem or pathway that their identifiers have in BiGG, VMH, KEGG or MetaCyc, so a group may be only a fragment of its pathway.

reaction | equation | compartment | EC | gene rule | PMID
adenosine 3',5'-bisphosphate,sulfite:oxidized-thioredoxin oxidoreductase (3'-phosphoadenosine-5'-phosphosulfate -forming) | 3-phosphoadenylylsulfate + trdrd → Adenosine 3-5-bisphosphate + H+ + Sulfite + trdox | cytosol | 1.8.4.8 | WP_264099649.1 or WP_042975738.1 or WP_015252714.1 or WP_003222500.1 or WP_003228585.1 | -
hydrogen-sulfide:NADP+ oxidoreductase | 3 H2O + 3 NADP + H2S ⇌ 3 NADPH + 3 H+ + Sulfite | cytosol | 1.8.1.2, 1.8.2.2 | WP_264099255.1 and WP_264099254.1 | -
FMNH2-dependent monooxygenase (methanesulfonate) | methanesulfonate + O2 + FMNH2 → H2O + FMN + Formaldehyde + H+ + Sulfite | cytosol | 1.14.14.34 | WP_003245787.1 | -

Genes: WP_264099649.1, WP_042975738.1, WP_015252714.1, WP_003222500.1, WP_003228585.1, WP_003245787.1, WP_264099255.1, WP_264099254.1

Subsystem: Sulfur metabolism